Mannan Metabolism in an organism or community that the file does not name
Subsystem of lane122s000537_shovill (franciscozorrilla/soil_auxo), a genome-scale metabolic model of an organism or community that the file does not name. It holds 7 reactions and 2 genes.
The model file names no subsystems; reactions are grouped by the subsystem or pathway that their identifiers have in BiGG, VMH, KEGG or MetaCyc, so a group may be only a fragment of its pathway.

reaction | equation | compartment | EC | gene rule | PMID
Hydrolysis of galactomannan | Galactomannan(n=4 repeat units mannose, alpha-1,4 man) + 3 H2O => D-Galactose + 3 D-Mannose | cytosol | - | contig00003_372 and contig00014_26 | -
Hydrolysis of galactomannan | Galactomannan(n=6 repeat units mannose, alpha-1,4 man) + 5 H2O => 2 D-Galactose + 4 D-Mannose | cytosol | - | contig00003_372 and contig00014_26 | -
Hydrolysis of glucomannan | Glucomannan (n=4 repeat units, glc beta-1,4 man) + 3 H2O => D-Glucose + 3 D-Mannose | cytosol | - | contig00003_372 and contig00014_26 | -
Hydrolysis of glucomannan | Glucomannan (n=6 repeat units, glc beta-1,4 man) + 5 H2O => 2 D-Glucose + 4 D-Mannose | cytosol | - | contig00003_372 and contig00014_26 | -
Mannase | H2O + Mannotetraose => D-Mannose + Mannotriose (beta-1,4) | cytosol | - | contig00003_372 | -
Mannase | H2O + Mannotriose (beta-1,4) => D-Mannose + Mannobiose (beta-1,4) | cytosol | - | contig00003_372 | -
Mannase | H2O + Mannobiose (beta-1,4) => 2 D-Mannose | cytosol | - | contig00003_372 | -